One subsystem of Ruminococcus_bromii (ChildrenGutMicrobialGEMs), a genome-scale metabolic model of Ruminococcus bromii: 3 reactions.

- ATP + D-fructose-1-phosphate ⇌ ADP + D-fructose-1,6-bisphosphate in the cyrosol. ATP:D-fructose-1-phosphate 6-phosphotransferase (EC 2.7.1.56), no gene assigned.
- D-fructose-1-phosphate ⇌ Glycerone-phosphate + D-Glyceraldehyde in the cyrosol. D-Fructose 1-phosphate D-glyceraldehyde-3-phosphate-lyase (EC 4.1.2.13), no gene assigned.
- D-mannose-6-phosphate ⇌ D-Mannose1-phosphate in the cyrosol. D-Mannose 6-phosphate 1,6-phosphomutase (EC 5.4.2.8), no gene assigned.

Subsystem: Fructose and mannose metabolism